One subsystem of KBase model GCF_000283655.1, a genome-scale metabolic model of Azospirillum lipoferum 4B: 9 reactions and 17 genes.
The model file names no subsystems; reactions are grouped by the subsystem or pathway that their identifiers have in BiGG, VMH, KEGG or MetaCyc, so a group may be only a fragment of its pathway.

1. ATP:D-tagatose-6-phosphate 1-phosphotransferase, EC 2.7.1.11, 2.7.1.144, 2.7.1.56
   ATP + D-Tagatose 6-phosphate <=> ADP + H+ + D-Tagatose 1,6-biphosphate  (cytosol)
   Genes: AZOLI_RS24050 or AZOLI_RS06230

2. UDPglucose 4-epimerase, EC 5.1.3.2
   UDP-glucose <=> UDP-galactose  (cytosol)
   Genes: AZOLI_RS09855 and AZOLI_RS06685 and AZOLI_RS29920 and AZOLI_RS14705 and AZOLI_RS29735 and AZOLI_RS29270 and AZOLI_RS19950 and AZOLI_RS22500 and AZOLI_RS28680 and AZOLI_RS09835 and AZOLI_RS30175

3. UDP-D-galactopyranose furanomutase, EC 5.4.99.9
   UDP-galactose <=> UDP-D-galacto-1,4-furanose  (cytosol)
   Genes: AZOLI_RS21675

4. ATP:2-dehydro-3-deoxy-galactonokinase, EC 2.7.1.178, 2.7.1.58
   ATP + 2-Dehydro-3-deoxy-D-galactonate <=> ADP + H+ + 2-Dehydro-3-deoxy-D-galactonate 6-phosphate  (cytosol)
   Genes: AZOLI_RS22805

5. 2-dehydro-3-deoxy-D-galactonate-6-phosphate D-glyceraldehyde-3-phosphate-lyase (pyruvate-forming), EC 4.1.2.21, 4.1.2.55
   2-Dehydro-3-deoxy-D-galactonate 6-phosphate <=> Pyruvate + Glyceraldehyde3-phosphate  (cytosol)
   Genes: AZOLI_RS22810

6. a-galactosidase (stachyose), EC 3.2.1.22
   H2O + Stachyose => Galactose + Melitose  (cytosol)
   Genes: AZOLI_RS28535

7. melibiose galactohydrolase, EC 3.2.1.22
   H2O + Melibiose <=> D-Glucose + Galactose  (cytosol)
   Genes: AZOLI_RS28535

8. Raffinose galactohydrolase, EC 3.2.1.22
   H2O + Melitose => Sucrose + Galactose  (cytosol)
   Genes: AZOLI_RS28535

9. rxn03838, EC 3.2.1.22
   H2O + Manninotriose => Galactose + Melibiose  (cytosol)
   Genes: AZOLI_RS28535

Genes: AZOLI_RS24050, AZOLI_RS06230, AZOLI_RS09855, AZOLI_RS06685, AZOLI_RS29920, AZOLI_RS14705, AZOLI_RS29735, AZOLI_RS29270, AZOLI_RS19950, AZOLI_RS22500, AZOLI_RS28680, AZOLI_RS09835, AZOLI_RS30175, AZOLI_RS22805, AZOLI_RS21675, AZOLI_RS28535, AZOLI_RS22810

Subsystem: Galactose metabolism